# Metabolic pathways - Edwardsiella ictaluri (part 7 of 8)
KEGG pathway eic01100
Organism: Edwardsiella ictaluri (Prokaryotes > Bacteria > Enterobacteria > Edwardsiella)
Projected from a reference pathway through KEGG orthologs, so not all of it need apply to this organism.

[Further reactions]
- CMP <=> Cytidine. CMP + H2O <=> Cytidine + Orthophosphate (R00511, EC 3.1.3.5, 3.1.3.-). Catalysed by 5'-nucleotidase: NT01EI_2912; 5'/3'-nucleotidase: NT01EI_3253; pyrimidine 5'-nucleotidase: NT01EI_1019; 5'-nucleotidase / UDP-sugar diphosphatase: NT01EI_1132.
- Cytidine <=> Uridine. Cytidine + H2O <=> Uridine + Ammonia (R01878, EC 3.5.4.5). Catalysed by cytidine deaminase: NT01EI_1282.
- Uracil <=> Cytosine. Cytosine + H2O <=> Uracil + Ammonia (R00974, EC 3.5.4.1). Catalysed by cytosine/creatinine deaminase: NT01EI_3615.
- Cytidine <=> Cytosine. Cytidine + Orthophosphate <=> Cytosine + alpha-D-Ribose 1-phosphate (R02296, EC 2.4.2.2). Catalysed by purine/pyrimidine-nucleoside phosphorylase: NT01EI_1174.
- CDP <=> CMP. ATP + CMP <=> ADP + CDP (R00512, EC 2.7.4.25). Catalysed by CMP/dCMP kinase: NT01EI_2456.
- dCTP <=> dCMP. dCTP + H2O <=> dCMP + Diphosphate (R01668, EC 3.6.1.65). Catalysed by (d)CTP diphosphatase: NT01EI_1652.
- dCTP <=> dUTP. dCTP + H2O <=> dUTP + Ammonia (R02325, EC 3.5.4.13). Catalysed by dCTP deaminase: NT01EI_1298.
- dUDP <=> dUMP. ATP + dUMP <=> ADP + dUDP (R02098, EC 2.7.4.9). Catalysed by dTMP kinase: NT01EI_2364.
- dUTP <=> UTP. UTP + Formate <=> dUTP + CO2 + H2O (R11635, EC 1.1.98.6). Catalysed by ribonucleoside-triphosphate reductase (formate): NT01EI_0487.
- CTP <=> dCTP. CTP + Formate <=> dCTP + CO2 + H2O (R11636, EC 1.1.98.6). Catalysed by ribonucleoside-triphosphate reductase (formate): NT01EI_0487.
- L-Serine <=> D-Serine (R00589, EC 5.1.1.10). Catalysed by amino-acid racemase: NT01EI_1274.
- L-Serine <=> Dehydroalanine. L-Serine <=> Dehydroalanine + H2O (R00590, EC 4.3.1.17). Catalysed by L-serine dehydratase: NT01EI_1857, NT01EI_2542.
- L-Serine <=> 5,10-Methylenetetrahydromethanopterin. L-Serine + 5,6,7,8-Tetrahydromethanopterin <=> 5,10-Methylenetetrahydromethanopterin + Glycine + H2O (R09099, EC 2.1.2.1). Catalysed by glycine hydroxymethyltransferase: NT01EI_3190.
- Chitobiose <=> N-Acetyl-D-glucosamine. Chitobiose + H2O <=> 2 N-Acetyl-D-glucosamine (R00022, EC 3.2.1.52). Catalysed by beta-N-acetylhexosaminidase: NT01EI_1812; hexosaminidase: NT01EI_2903.
- Uroporphyrinogen I <=> Coproporphyrinogen I. Uroporphyrinogen I <=> Coproporphyrinogen I + 4 CO2 (R04972, EC 4.1.1.37). Catalysed by uroporphyrinogen decarboxylase: NT01EI_0180.
- Heme <=> Heme O. Heme + H2O + trans,trans-Farnesyl diphosphate <=> Heme O + Diphosphate (R07411, EC 2.5.1.141). Catalysed by heme o synthase: NT01EI_2223.
- Hydroxyproline <=> L-1-Pyrroline-3-hydroxy-5-carboxylate. Hydroxyproline + NAD+ <=> L-1-Pyrroline-3-hydroxy-5-carboxylate + NADH + H+ (R03291, EC 1.5.1.2). Catalysed by pyrroline-5-carboxylate reductase: NT01EI_3773.
- Hydroxyproline <=> L-1-Pyrroline-3-hydroxy-5-carboxylate. Hydroxyproline + NADP+ <=> L-1-Pyrroline-3-hydroxy-5-carboxylate + NADPH + H+ (R03293, EC 1.5.1.2). Catalysed by pyrroline-5-carboxylate reductase: NT01EI_3773.
- alpha-D-Ribose 1-phosphate <=> D-Ribose 5-phosphate (R01057, EC 5.4.2.2, 5.4.2.7). Catalysed by phosphoglucomutase: NT01EI_2893; phosphopentomutase: NT01EI_0564.
- UMP <=> UTP. UTP + H2O <=> UMP + Diphosphate (R00662, EC 3.6.1.9, 3.6.1.-). Catalysed by nucleoside triphosphate diphosphatase: NT01EI_3024; nucleoside triphosphate pyrophosphatase: NT01EI_3488; UTP pyrophosphatase: NT01EI_0511.
- UMP <=> Uridine. UMP + H2O <=> Uridine + Orthophosphate (R00963, EC 3.1.3.5, 3.1.3.-). Catalysed by 5'-nucleotidase: NT01EI_2912; 5'/3'-nucleotidase: NT01EI_3253; pyrimidine 5'-nucleotidase: NT01EI_1019; 5'-nucleotidase / UDP-sugar diphosphatase: NT01EI_1132.
- UMP <=> Uracil. UMP + Diphosphate <=> Uracil + 5-Phospho-alpha-D-ribose 1-diphosphate (R00966, EC 2.4.2.9). Catalysed by uracil phosphoribosyltransferase: NT01EI_1192.
- UMP <=> Uracil. UMP + H2O <=> Uracil + D-Ribose 5-phosphate (R12955, EC 3.2.2.10). Catalysed by pyrimidine/purine-5'-nucleotide nucleosidase: NT01EI_0825.
- Riboflavin <=> FMN. FMN + H2O <=> Riboflavin + Orthophosphate (R00548, EC 3.1.3.102, 3.1.3.2). Catalysed by 4-phytase / acid phosphatase: NT01EI_1443; acid phosphatase (class B): NT01EI_3833; FMN hydrolase / 5-amino-6-(5-phospho-D-ribitylamino)uracil phosphatase: NT01EI_0117.
- Thiamin diphosphate <=> Thiamin monophosphate. Thiamin diphosphate + H2O <=> Thiamin monophosphate + Orthophosphate (R00615, EC 3.6.1.-). Catalysed by ribosome biogenesis GTPase / thiamine phosphate phosphatase: NT01EI_0398.
- Thiamin diphosphate <=> Thiamin triphosphate. Thiamin diphosphate + ADP <=> Thiamin triphosphate + AMP (R11319, EC 2.7.4.3). Catalysed by adenylate kinase: NT01EI_1123.
- Inositol 1-phosphate <=> myo-Inositol. Inositol 1-phosphate + H2O <=> myo-Inositol + Orthophosphate (R01185, EC 3.1.3.25). Catalysed by myo-inositol-1(or 4)-monophosphatase: NT01EI_3186.
- myo-Inositol <=> 2,4,6/3,5-Pentahydroxycyclohexanone. myo-Inositol + NAD+ <=> 2,4,6/3,5-Pentahydroxycyclohexanone + NADH + H+ (R01183, EC 1.1.1.18). Catalysed by myo-inositol 2-dehydrogenase / D-chiro-inositol 1-dehydrogenase: NT01EI_2135.
- 2,4,6/3,5-Pentahydroxycyclohexanone <=> 3D-3,5/4-Trihydroxycyclohexane-1,2-dione. 2,4,6/3,5-Pentahydroxycyclohexanone <=> 3D-3,5/4-Trihydroxycyclohexane-1,2-dione + H2O (R02782, EC 4.2.1.44). Catalysed by inosose dehydratase: NT01EI_2129.
- 3D-3,5/4-Trihydroxycyclohexane-1,2-dione <=> 5-Deoxy-D-glucuronate. 3D-3,5/4-Trihydroxycyclohexane-1,2-dione + H2O <=> 5-Deoxy-D-glucuronate (R08603, EC 3.7.1.22). Catalysed by 3D-(3,5/4)-trihydroxycyclohexane-1,2-dione acylhydrolase (decyclizing): NT01EI_2136.
- 5-Deoxy-D-glucuronate <=> 2-Deoxy-5-keto-D-gluconic acid (R08503, EC 5.3.1.30). Catalysed by 5-deoxy-glucuronate isomerase: NT01EI_2128.
- Menaquinone <=> Menaquinol. Menaquinone + H+ + NADH <=> Menaquinol + NAD+ (R02964, EC 1.6.5.2). Catalysed by NAD(P)H dehydrogenase (quinone): NT01EI_2636.
- 2-Polyprenyl-6-methoxyphenol <=> 2-Polyprenyl-6-methoxy-1,4-benzoquinone. 2-Polyprenyl-6-methoxyphenol + Oxygen <=> 2-Polyprenyl-6-methoxy-1,4-benzoquinone + H2O (R08773, EC 1.14.13.-). Catalysed by 2-octaprenyl-6-methoxyphenol hydroxylase: NT01EI_3355.
- 2-Polyprenyl-6-methoxy-1,4-benzoquinone <=> 2-Polyprenyl-3-methyl-6-methoxy-1,4-benzoquinone. 2-Polyprenyl-6-methoxy-1,4-benzoquinone + S-Adenosyl-L-methionine <=> 2-Polyprenyl-3-methyl-6-methoxy-1,4-benzoquinone + S-Adenosyl-L-homocysteine (R08774). Catalysed by demethylmenaquinone methyltransferase / 2-methoxy-6-polyprenyl-1,4-benzoquinol methylase: NT01EI_0140.
- 2-Polyprenyl-3-methyl-6-methoxy-1,4-benzoquinone <=> 2-Polyprenyl-3-methyl-5-hydroxy-6-methoxy-1,4-benzoquinone. 2-Polyprenyl-3-methyl-6-methoxy-1,4-benzoquinone + Reduced acceptor + Oxygen <=> 2-Polyprenyl-3-methyl-5-hydroxy-6-methoxy-1,4-benzoquinone + Acceptor + H2O (R08775, EC 1.14.13.-). Catalysed by 3-demethoxyubiquinol 3-hydroxylase: NT01EI_2922.
- Links Ubiquinol and Ubiquinone. 2 Ubiquinol + Oxygen + 4 H+ <=> 2 Ubiquinone + 2 H2O + 4 H+ (R11325, EC 7.1.1.7). Catalysed by cytochrome bd ubiquinol oxidase subunit I: NT01EI_2864, NT01EI_3402; cytochrome bd ubiquinol oxidase subunit II: NT01EI_2863, NT01EI_3401.
- Links Ubiquinol and Ubiquinone. 2 Ubiquinol + Oxygen + 8 H+ <=> 2 Ubiquinone + 2 H2O + 8 H+ (R11335, EC 7.1.1.3). Catalysed by cytochrome o ubiquinol oxidase subunit II: NT01EI_2227; cytochrome o ubiquinol oxidase subunit I: NT01EI_2226.
- meso-2,6-Diaminoheptanedioate <=> UDP-N-acetylmuramoyl-L-alanyl-gamma-D-glutamyl-meso-2,6-diaminopimelate. ATP + UDP-N-acetylmuramoyl-L-alanyl-D-glutamate + meso-2,6-Diaminoheptanedioate <=> ADP + Orthophosphate + UDP-N-acetylmuramoyl-L-alanyl-gamma-D-glutamyl-meso-2,6-diaminopimelate (R02788, EC 6.3.2.13). Catalysed by UDP-N-acetylmuramoyl-L-alanyl-D-glutamate--2,6-diaminopimelate ligase: NT01EI_0731.
- UDP-N-acetylmuramoyl-L-alanyl-gamma-D-glutamyl-meso-2,6-diaminopimelate <=> UDP-N-acetylmuramoyl-L-alanyl-D-glutamyl-6-carboxy-L-lysyl-D-alanyl-D-alanine. ATP + UDP-N-acetylmuramoyl-L-alanyl-gamma-D-glutamyl-meso-2,6-diaminopimelate + D-Alanyl-D-alanine <=> ADP + Orthophosphate + UDP-N-acetylmuramoyl-L-alanyl-D-glutamyl-6-carboxy-L-lysyl-D-alanyl-D-alanine (R04617, EC 6.3.2.10). Catalysed by UDP-N-acetylmuramoyl-tripeptide--D-alanyl-D-alanine ligase: NT01EI_0732.
- UDP-N-acetylmuramoyl-L-alanyl-D-glutamyl-6-carboxy-L-lysyl-D-alanyl-D-alanine <=> Undecaprenyl-diphospho-N-acetylmuramoyl-L-alanyl-D-glutamyl-meso-2,6-diaminopimeloyl-D-alanyl-D-alanine. UDP-N-acetylmuramoyl-L-alanyl-D-glutamyl-6-carboxy-L-lysyl-D-alanyl-D-alanine + di-trans,poly-cis-Undecaprenyl phosphate <=> UMP + Undecaprenyl-diphospho-N-acetylmuramoyl-L-alanyl-D-glutamyl-meso-2,6-diaminopimeloyl-D-alanyl-D-alanine (R05630, EC 2.7.8.13). Catalysed by phospho-N-acetylmuramoyl-pentapeptide-transferase: NT01EI_0733.
- Undecaprenyl-diphospho-N-acetylmuramoyl-L-alanyl-D-glutamyl-meso-2,6-diaminopimeloyl-D-alanyl-D-alanine <=> Undecaprenyl-diphospho-N-acetylmuramoyl-(N-acetylglucosamine)-L-alanyl-D-glutamyl-meso-2,6-diaminopimeloyl-D-alanyl-D-alanine. Undecaprenyl-diphospho-N-acetylmuramoyl-L-alanyl-D-glutamyl-meso-2,6-diaminopimeloyl-D-alanyl-D-alanine + UDP-N-acetyl-alpha-D-glucosamine <=> Undecaprenyl-diphospho-N-acetylmuramoyl-(N-acetylglucosamine)-L-alanyl-D-glutamyl-meso-2,6-diaminopimeloyl-D-alanyl-D-alanine + UDP (R05032, EC 2.4.1.227). Catalysed by UDP-N-acetylglucosamine--N-acetylmuramyl-(pentapeptide) pyrophosphoryl-undecaprenol N-acetylglucosamine transferase: NT01EI_0736.
- UDP-glucose <=> D-Glucose 1-phosphate. UDP-glucose + H2O <=> UMP + D-Glucose 1-phosphate (R00287, EC 3.6.1.9). Catalysed by nucleoside triphosphate diphosphatase: NT01EI_3024.
- Sucrose <=> D-Glucose + D-Fructose. Sucrose + H2O <=> D-Fructose + D-Glucose (R00801, EC 3.2.1.20). Catalysed by alpha-glucosidase: NT01EI_1035.
- Cellobiose <=> D-Glucose. Cellobiose + H2O <=> 2 D-Glucose (R00306, EC 3.2.1.21). Catalysed by beta-glucosidase: NT01EI_2665, NT01EI_3243.
- Cellodextrin <=> Cellobiose. Cellodextrin + (n-2) H2O <=> (n-2) D-Glucose + Cellobiose (R02887, EC 3.2.1.21). Catalysed by beta-glucosidase: NT01EI_2665, NT01EI_3243.
- beta-D-Glucoside <=> D-Glucose. beta-D-Glucoside + H2O <=> D-Glucose + ROH (R03527, EC 3.2.1.21). Catalysed by beta-glucosidase: NT01EI_2665, NT01EI_3243.
- O-Succinyl-L-homoserine <=> 2-Oxobutanoate. O-Succinyl-L-homoserine + H2O <=> 2-Oxobutanoate + Succinate + Ammonia (R00999, EC 2.5.1.48). Catalysed by cystathionine gamma-synthase: NT01EI_3805.
- O-Succinyl-L-homoserine <=> L-Homocysteine. O-Succinyl-L-homoserine + Hydrogen sulfide <=> L-Homocysteine + Succinate (R01288, EC 2.5.1.48). Catalysed by cystathionine gamma-synthase: NT01EI_3805.
- Indolepyruvate <=> Indole-3-acetaldehyde. Indolepyruvate <=> Indole-3-acetaldehyde + CO2 (R01974, EC 4.1.1.74). Catalysed by indolepyruvate decarboxylase: NT01EI_0305, NT01EI_1772.
- 3-Hydroxyanthranilate <=> Cinnavalininate. 2 3-Hydroxyanthranilate + 4 Oxygen <=> Cinnavalininate + 2 Superoxide + 2 Hydrogen peroxide + 2 H+ (R02670, EC 1.11.1.21). Catalysed by catalase-peroxidase: NT01EI_0971.
- Nicotinate D-ribonucleotide <=> Nicotinate. Nicotinate D-ribonucleotide + Diphosphate + ADP + Orthophosphate <=> Nicotinate + 5-Phospho-alpha-D-ribose 1-diphosphate + ATP + H2O + H+ (R01724, EC 6.3.4.21). Catalysed by nicotinate phosphoribosyltransferase: NT01EI_1361.
- Nicotinate <=> Nicotinamide. Nicotinamide + H2O <=> Nicotinate + Ammonia (R01268, EC 3.5.1.19). Catalysed by nicotinamidase/pyrazinamidase: NT01EI_1644.
- Nicotinate D-ribonucleotide <=> Deamino-NAD+. Deamino-NAD+ + H2O <=> AMP + Nicotinate D-ribonucleotide (R03004, EC 3.6.1.22, 3.6.1.9). Catalysed by NAD+ diphosphatase: NT01EI_0179; nucleoside triphosphate diphosphatase: NT01EI_3024.
- Nicotinate D-ribonucleotide <=> Nicotinate D-ribonucleoside. Nicotinate D-ribonucleotide + H2O <=> Nicotinate D-ribonucleoside + Orthophosphate (R03346, EC 3.1.3.5). Catalysed by 5'-nucleotidase: NT01EI_2912; 5'/3'-nucleotidase: NT01EI_3253; 5'-nucleotidase / UDP-sugar diphosphatase: NT01EI_1132.
- Nicotinate D-ribonucleoside <=> Nicotinate. Nicotinate D-ribonucleoside + Orthophosphate <=> Nicotinate + alpha-D-Ribose 1-phosphate + H+ (R02295, EC 2.4.2.1). Catalysed by purine-nucleoside phosphorylase: NT01EI_0565.
- NAD+ <=> NADP+. ATP + NAD+ <=> ADP + NADP+ (R00104, EC 2.7.1.23). Catalysed by NAD+ kinase: NT01EI_3063.
- NAD+ <=> NADP+. NADPH + NAD+ <=> NADP+ + NADH (R00112, EC 1.6.1.1). Catalysed by NAD(P) transhydrogenase: NT01EI_3841.
- NAD+ <=> Nicotinamide. NAD+ + Histone N6-acetyl-L-lysine + H2O <=> Nicotinamide + Histone-L-lysine + O-Acetyl-ADP-ribose + H+ (R10633, EC 2.3.1.286). Catalysed by NAD-dependent protein deacetylase/lipoamidase: NT01EI_2327.
- NAD+ <=> Nicotinamide. NAD+ + Protein N6-acetyl-L-lysine + H2O <=> Nicotinamide + Protein lysine + O-Acetyl-ADP-ribose + H+ (R10634, EC 2.3.1.286). Catalysed by NAD-dependent protein deacetylase/lipoamidase: NT01EI_2327.
- NAD+ <=> NADP+. NADPH + NAD+ + H+ <=> NADP+ + NADH + H+ (R13176, EC 7.1.1.1). Catalysed by proton-translocating NAD(P)+ transhydrogenase subunit alpha: NT01EI_1960; proton-translocating NAD(P)+ transhydrogenase subunit beta: NT01EI_1961.
- dGDP <=> dGTP. dGTP + Pyruvate <=> dGDP + Phosphoenolpyruvate (R01858, EC 2.7.1.40). Catalysed by pyruvate kinase: NT01EI_1605, NT01EI_1846.
- dGDP <=> dGMP. ATP + dGMP <=> ADP + dGDP (R02090, EC 2.7.4.8). Catalysed by guanylate kinase: NT01EI_0034.
- dCDP <=> dCMP. ATP + dCMP <=> ADP + dCDP (R01665, EC 2.7.4.25). Catalysed by CMP/dCMP kinase: NT01EI_2456.
- L-Alanine <=> D-Alanine (R00401, EC 5.1.1.1). Catalysed by alanine racemase: NT01EI_0245.
- L-Arginine <=> D-Arginine (R00567, EC 5.1.1.10). Catalysed by amino-acid racemase: NT01EI_1274.
- Indole <=> L-Tryptophan. L-Serine + Indole <=> L-Tryptophan + H2O (R00674, EC 4.2.1.20). Catalysed by tryptophan synthase alpha chain: NT01EI_1687; tryptophan synthase beta chain: NT01EI_1688.
- Pyridoxal phosphate <=> Pyridoxamine phosphate. Pyridoxamine phosphate + H2O + Oxygen <=> Pyridoxal phosphate + Ammonia + Hydrogen peroxide (R00277, EC 1.4.3.5). Catalysed by pyridoxamine 5'-phosphate oxidase: NT01EI_2097.
- Pyridoxamine phosphate <=> Pyridoxamine. ATP + Pyridoxamine <=> ADP + Pyridoxamine phosphate (R02493, EC 2.7.1.35). Catalysed by pyridoxine kinase: NT01EI_2095.
- D-Gluconic acid <=> 6-Phospho-D-gluconate. ATP + D-Gluconic acid <=> ADP + 6-Phospho-D-gluconate (R01737, EC 2.7.1.12). Catalysed by gluconokinase: NT01EI_0125.
- 2-Dehydro-3-deoxy-D-gluconate <=> (4S)-4,6-Dihydroxy-2,5-dioxohexanoate. 2-Dehydro-3-deoxy-D-gluconate + NAD+ <=> (4S)-4,6-Dihydroxy-2,5-dioxohexanoate + NADH + H+ (R01542, EC 1.1.1.127). Catalysed by 2-dehydro-3-deoxy-D-gluconate 5-dehydrogenase: NT01EI_1800.
- O-Phospho-L-serine <=> L-Cysteine. O-Phospho-L-serine + Hydrogen sulfide <=> L-Cysteine + Orthophosphate (R07274, EC 2.5.1.47). Catalysed by cysteine synthase: NT01EI_1246, NT01EI_1899.
- Thymine <=> Thymidine. Thymidine + Orthophosphate <=> Thymine + 2-Deoxy-D-ribose 1-phosphate (R01570, EC 2.4.2.2, 2.4.2.4). Catalysed by thymidine phosphorylase: NT01EI_0563; purine/pyrimidine-nucleoside phosphorylase: NT01EI_1174.
- Thymidine <=> dTMP. ATP + Thymidine <=> ADP + dTMP (R01567, EC 2.7.1.21). Catalysed by thymidine kinase: NT01EI_1664.
- dTTP <=> dTMP. dTTP + H2O <=> dTMP + Diphosphate (R11323, EC 3.6.1.9, 3.6.1.-). Catalysed by nucleoside triphosphate diphosphatase: NT01EI_3024; nucleoside triphosphate pyrophosphatase: NT01EI_3488.
- dTMP <=> Thymine. dTMP + H2O <=> Thymine + 2-Deoxy-D-ribose 1-phosphate (R12956, EC 3.2.2.10). Catalysed by pyrimidine/purine-5'-nucleotide nucleosidase: NT01EI_0825.
- Thymidine <=> dTMP. dTMP + H2O <=> Thymidine + Orthophosphate (R01569, EC 3.1.3.5, 3.1.3.89, 3.1.3.-). Catalysed by 5'-nucleotidase: NT01EI_2912; 5'/3'-nucleotidase: NT01EI_3253; 5'-deoxynucleotidase: NT01EI_2688; pyrimidine 5'-nucleotidase: NT01EI_1019; 5'-nucleotidase / UDP-sugar diphosphatase: NT01EI_1132.
- 7,8-Diaminononanoate <=> 8-Amino-7-(carboxyamino)nonanoate. 7,8-Diaminononanoate + CO2 <=> 8-Amino-7-(carboxyamino)nonanoate (R12933, EC 6.3.3.3). Catalysed by dethiobiotin synthetase: NT01EI_2070, NT01EI_2827.
- Biotin <=> Biotinyl-5'-AMP. ATP + Biotin <=> Diphosphate + Biotinyl-5'-AMP (R01074, EC 6.3.4.15). Catalysed by BirA family transcriptional regulator, biotin operon repressor / biotin---[acetyl-CoA-carboxylase] ligase: NT01EI_0161.
- Biotinyl-5'-AMP <=> Holo-[carboxylase]. Biotinyl-5'-AMP + Apo-[carboxylase] <=> AMP + Holo-[carboxylase] (R05145, EC 6.3.4.15). Catalysed by BirA family transcriptional regulator, biotin operon repressor / biotin---[acetyl-CoA-carboxylase] ligase: NT01EI_0161.
- Urea <=> HCO3-. Urea + 2 H2O <=> HCO3- + 2 Ammonia (R13420, EC 3.5.1.5). Catalysed by urease subunit alpha: NT01EI_2061; urease subunit beta: NT01EI_2062; urease subunit gamma: NT01EI_2063.
- HCO3- <=> CO2. HCO3- + H+ <=> CO2 + H2O (R10092, EC 4.2.1.1). Catalysed by carbonic anhydrase: NT01EI_0769.
- Starch <=> Dextrin. Starch <=> Dextrin + Maltose (R02112, EC 3.2.1.1). Catalysed by alpha-amylase: NT01EI_2127.
- Maltodextrin <=> Maltose. Maltodextrin + H2O <=> Maltose (R11262, EC 3.2.1.1). Catalysed by alpha-amylase: NT01EI_2127.
- Maltose <=> D-Glucose. Maltose + H2O <=> 2 D-Glucose (R00028, EC 3.2.1.20). Catalysed by alpha-glucosidase: NT01EI_1035.
- Maltose <=> D-Glucose. Amylose + n D-Glucose <=> n Maltose (R05196, EC 2.4.1.25). Catalysed by 4-alpha-glucanotransferase: NT01EI_3671.
- Tetrahydrobiopterin <=> 7,8-Dihydrobiopterin. Tetrahydrobiopterin + NADP+ <=> 7,8-Dihydrobiopterin + NADPH + H+ (R11765, EC 1.5.1.3). Catalysed by dihydrofolate reductase: NT01EI_0693.
- Naringenin <=> Naringenin 7-O-beta-D-glucoside. Naringenin 7-O-beta-D-glucoside + H2O <=> Naringenin + beta-D-Glucose (R13081, EC 3.2.1.21). Catalysed by beta-glucosidase: NT01EI_2665, NT01EI_3243.
- N-Acetylneuraminate <=> N-Acetyl-D-mannosamine. N-Acetylneuraminate <=> N-Acetyl-D-mannosamine + Pyruvate (R01811, EC 4.1.3.3). Catalysed by N-acetylneuraminate lyase: NT01EI_1007.
- (S)-4-Hydroxymandelonitrile <=> Dhurrin. Dhurrin + H2O <=> (S)-4-Hydroxymandelonitrile + beta-D-Glucose (R10035, EC 3.2.1.21). Catalysed by beta-glucosidase: NT01EI_2665, NT01EI_3243.
- Galactosylceramide <=> Sulfatide. Sulfatide + H2O <=> Galactosylceramide + Sulfate (R04856, EC 3.1.6.1). Catalysed by arylsulfatase: NT01EI_2807.
- Reduced FMN <=> Prenylated FMNH2. Dimethylallyl phosphate + Reduced FMN <=> Prenylated FMNH2 + Orthophosphate (R11225, EC 2.5.1.129). Catalysed by flavin prenyltransferase: NT01EI_2712.
- Trimethylamine <=> Trimethylamine N-oxide. Trimethylamine + 2 Ferricytochrome c + H2O <=> Trimethylamine N-oxide + 2 Ferrocytochrome c + 2 H+ (R02560, EC 1.7.2.3). Catalysed by trimethylamine-N-oxide reductase (cytochrome c): NT01EI_0299; trimethylamine-N-oxide reductase (cytochrome c): NT01EI_2573.
- Molybdoenzyme molybdenum cofactor <=> Guanylyl molybdenum cofactor. Molybdoenzyme molybdenum cofactor + GTP <=> Guanylyl molybdenum cofactor + Diphosphate (R11581, EC 2.7.7.77). Catalysed by molybdenum cofactor guanylyltransferase: NT01EI_3879.
- Molybdoenzyme molybdenum cofactor <=> Cytidylyl molybdenum cofactor. Molybdoenzyme molybdenum cofactor + CTP <=> Cytidylyl molybdenum cofactor + Diphosphate (R11582, EC 2.7.7.76). Catalysed by molybdenum cofactor cytidylyltransferase: NT01EI_3525, NT01EI_3526.
- Propanoate <=> Propanoyl-CoA. ATP + Propanoate + CoA <=> AMP + Diphosphate + Propanoyl-CoA (R00925, EC 6.2.1.1). Catalysed by acetyl-CoA synthetase: NT01EI_0193.
- Propanoate <=> Propanoyl phosphate. ATP + Propanoate <=> ADP + Propanoyl phosphate (R01353, EC 2.7.2.1). Catalysed by acetate kinase: NT01EI_2694.
- D-Galactosamine 6-phosphate <=> D-Tagatose 6-phosphate. D-Galactosamine 6-phosphate + H2O <=> D-Tagatose 6-phosphate + Ammonia (R08365, EC 3.5.99.-). Catalysed by D-galactosamine 6-phosphate deaminase/isomerase: NT01EI_2816.
- D-Tagatose 6-phosphate <=> D-Tagatose 1,6-bisphosphate. D-Tagatose 6-phosphate + ATP <=> D-Tagatose 1,6-bisphosphate + ADP (R03236, EC 2.7.1.11). Catalysed by 6-phosphofructokinase 1: NT01EI_3808; 6-phosphofructokinase 2: NT01EI_1878.
- D-Tagatose 1,6-bisphosphate <=> D-Glyceraldehyde 3-phosphate. D-Tagatose 1,6-bisphosphate <=> Glycerone phosphate + D-Glyceraldehyde 3-phosphate (R01069, EC 4.1.2.40). Catalysed by tagatose 1,6-diphosphate aldolase GatY/KbaY: NT01EI_2805; D-tagatose-1,6-bisphosphate aldolase subunit GatZ/KbaZ: NT01EI_2817.
- D-Tagatose 6-phosphate <=> D-Tagatose 1,6-bisphosphate. CTP + D-Tagatose 6-phosphate <=> CDP + D-Tagatose 1,6-bisphosphate (R03237, EC 2.7.1.11). Catalysed by 6-phosphofructokinase 1: NT01EI_3808; 6-phosphofructokinase 2: NT01EI_1878.
- D-Tagatose 6-phosphate <=> D-Tagatose 1,6-bisphosphate. UTP + D-Tagatose 6-phosphate <=> UDP + D-Tagatose 1,6-bisphosphate (R03238, EC 2.7.1.11). Catalysed by 6-phosphofructokinase 1: NT01EI_3808; 6-phosphofructokinase 2: NT01EI_1878.
- D-Tagatose 6-phosphate <=> D-Tagatose 1,6-bisphosphate. ITP + D-Tagatose 6-phosphate <=> IDP + D-Tagatose 1,6-bisphosphate (R03239, EC 2.7.1.11). Catalysed by 6-phosphofructokinase 1: NT01EI_3808; 6-phosphofructokinase 2: NT01EI_1878.
- myo-Inositol 4-phosphate <=> myo-Inositol. myo-Inositol 4-phosphate + H2O <=> myo-Inositol + Orthophosphate (R01186, EC 3.1.3.25). Catalysed by myo-inositol-1(or 4)-monophosphatase: NT01EI_3186.
- Glycerone <=> Glycerone phosphate. Phosphoenolpyruvate + Glycerone <=> Pyruvate + Glycerone phosphate (R01012, EC 2.7.1.121). Catalysed by phosphoenolpyruvate---glycerone phosphotransferase subunit DhaK: NT01EI_1228; phosphoenolpyruvate---glycerone phosphotransferase subunit DhaL: NT01EI_1229.
- Putrescine <=> N-Acetylputrescine. Acetyl-CoA + Putrescine <=> CoA + N-Acetylputrescine (R01154, EC 2.3.1.57). Catalysed by diamine N-acetyltransferase: NT01EI_1189.
- 3,4-Dihydroxymandelaldehyde <=> 3,4-Dihydroxyphenylethyleneglycol. 3,4-Dihydroxyphenylethyleneglycol + NAD+ <=> 3,4-Dihydroxymandelaldehyde + NADH + H+ (R04880, EC 1.1.1.1). Catalysed by acetaldehyde dehydrogenase / alcohol dehydrogenase: NT01EI_1665; alcohol dehydrogenase: NT01EI_0882.
- Creatinine <=> N-Methylhydantoin. Creatinine + H2O <=> N-Methylhydantoin + Ammonia (R02922, EC 3.5.4.21). Catalysed by cytosine/creatinine deaminase: NT01EI_3615.
- L-Glutamate 5-semialdehyde <=> L-Glutamate. L-Glutamate 5-semialdehyde + NAD+ + H2O <=> L-Glutamate + NADH + H+ (R00245, EC 1.2.1.88). Catalysed by RHH-type transcriptional regulator, proline utilization regulon repressor / proline dehydrogenase / delta 1-pyrroline-5-carboxylate dehydrogenase: NT01EI_2124.
- 3'-Phosphoadenylyl sulfate <=> Adenylyl sulfate. 3'-Phosphoadenylyl sulfate + H2O <=> Adenylyl sulfate + Orthophosphate (R00508, EC 3.1.3.7). Catalysed by 3'(2'), 5'-bisphosphate nucleotidase: NT01EI_0433.
- Raffinose <=> Sucrose. Raffinose + H2O <=> D-Galactose + Sucrose (R01103, EC 3.2.1.22). Catalysed by alpha-galactosidase: NT01EI_1777, NT01EI_3422.
- Melibiose <=> D-Glucose. Melibiose + H2O <=> D-Galactose + D-Glucose (R01101, EC 3.2.1.22). Catalysed by alpha-galactosidase: NT01EI_1777, NT01EI_3422.
- D-Gal alpha 1->6D-Gal alpha 1->6D-Glucose <=> D-Galactose. D-Gal alpha 1->6D-Gal alpha 1->6D-Glucose + H2O <=> D-Galactose + Melibiose (R05549, EC 3.2.1.22). Catalysed by alpha-galactosidase: NT01EI_1777, NT01EI_3422.
- Raffinose <=> Stachyose. Stachyose + H2O <=> Raffinose + D-Galactose (R03634, EC 3.2.1.22). Catalysed by alpha-galactosidase: NT01EI_1777, NT01EI_3422.
- sn-Glycerol 3-phosphate <=> Glycerone phosphate. sn-Glycerol 3-phosphate + NAD+ <=> Glycerone phosphate + NADH + H+ (R00842, EC 1.1.1.94). Catalysed by glycerol-3-phosphate dehydrogenase (NAD(P)+): NT01EI_3815.
- sn-Glycerol 3-phosphate <=> Glycerone phosphate. sn-Glycerol 3-phosphate + NADP+ <=> Glycerone phosphate + NADPH + H+ (R00844, EC 1.1.1.94). Catalysed by glycerol-3-phosphate dehydrogenase (NAD(P)+): NT01EI_3815.
- sn-Glycerol 3-phosphate <=> Glycerol. ATP + Glycerol <=> ADP + sn-Glycerol 3-phosphate (R00847, EC 2.7.1.30). Catalysed by glycerol kinase: NT01EI_3792.
- sn-Glycerol 3-phosphate <=> Glycerone phosphate. sn-Glycerol 3-phosphate + FAD <=> Glycerone phosphate + FADH2 (R00848, EC 1.1.5.3). Catalysed by glycerol-3-phosphate dehydrogenase: NT01EI_3466, NT01EI_3679; glycerol-3-phosphate dehydrogenase subunit B: NT01EI_3465; glycerol-3-phosphate dehydrogenase subunit C: NT01EI_3464.
- sn-Glycerol 3-phosphate <=> 1-Acyl-sn-glycerol 3-phosphate. Acyl phosphate + sn-Glycerol 3-phosphate <=> 1-Acyl-sn-glycerol 3-phosphate + Orthophosphate (R12241, EC 2.3.1.275). Catalysed by acyl phosphate:glycerol-3-phosphate acyltransferase: NT01EI_0528.
- 1-Organyl-2-lyso-sn-glycero-3-phosphocholine <=> 1-Radyl-2-acyl-sn-glycero-3-phosphocholine. 1-Radyl-2-acyl-sn-glycero-3-phosphocholine + H2O <=> 1-Organyl-2-lyso-sn-glycero-3-phosphocholine + Carboxylate (R07387, EC 3.1.1.4). Catalysed by phospholipase A1/A2: NT01EI_0121.
- 1,2-Diacyl-sn-glycerol <=> Phosphatidate. ATP + 1,2-Diacyl-sn-glycerol <=> ADP + Phosphatidate (R02240, EC 2.7.1.107). Catalysed by diacylglycerol kinase (ATP): NT01EI_0226.
- N-Acetyl-D-glucosamine 6-phosphate <=> D-Glucosamine 6-phosphate. N-Acetyl-D-glucosamine 6-phosphate + H2O <=> D-Glucosamine 6-phosphate + Acetate (R02059, EC 3.5.1.25). Catalysed by N-acetylglucosamine-6-phosphate deacetylase: NT01EI_2909.
- N-Acetyl-D-glucosamine 6-phosphate <=> N-Acetyl-D-mannosamine 6-phosphate (R02087, EC 5.1.3.9). Catalysed by N-acylglucosamine-6-phosphate 2-epimerase: NT01EI_0599.
- N-Acetyl-D-glucosamine 6-phosphate <=> N-Acetylmuramic acid 6-phosphate. (R)-Lactate + N-Acetyl-D-glucosamine 6-phosphate <=> N-Acetylmuramic acid 6-phosphate + H2O (R08555, EC 4.2.1.126). Catalysed by N-acetylmuramic acid 6-phosphate etherase: NT01EI_0995.
- Phytic acid <=> Inositol 1,2,3,5,6-pentakisphosphate. Phytic acid + H2O <=> Inositol 1,2,3,5,6-pentakisphosphate + Orthophosphate (R03372, EC 3.1.3.26). Catalysed by 4-phytase / acid phosphatase: NT01EI_1443.
- Lactosylceramide <=> Globotriaosylceramide. H2O + Globotriaosylceramide <=> D-Galactose + Lactosylceramide (R05961, EC 3.2.1.22). Catalysed by alpha-galactosidase: NT01EI_1777, NT01EI_3422.
- Globotriaosylceramide <=> Globoside. H2O + Globoside <=> N-Acetyl-D-galactosamine + Globotriaosylceramide (R05963, EC 3.2.1.52). Catalysed by hexosaminidase: NT01EI_2903.
- GM3 <=> GM2. GM2 + H2O <=> GM3 + N-Acetyl-D-galactosamine (R06004, EC 3.2.1.52). Catalysed by hexosaminidase: NT01EI_2903.
- 5-Dehydro-4-deoxy-D-glucuronate <=> (4S)-4,6-Dihydroxy-2,5-dioxohexanoate (R04383, EC 5.3.1.17). Catalysed by 4-deoxy-L-threo-5-hexosulose-uronate ketol-isomerase: NT01EI_1801.
- CDP-diacylglycerol <=> Phosphatidylglycerophosphate. CDP-diacylglycerol + sn-Glycerol 3-phosphate <=> CMP + Phosphatidylglycerophosphate (R01801, EC 2.7.8.5). Catalysed by CDP-diacylglycerol---glycerol-3-phosphate 3-phosphatidyltransferase: NT01EI_2280.
- Phosphatidylglycerophosphate <=> Phosphatidylglycerol. Phosphatidylglycerophosphate + H2O <=> Phosphatidylglycerol + Orthophosphate (R02029, EC 3.1.3.27). Catalysed by phosphatidylglycerophosphatase A: NT01EI_1060; phosphatidylglycerophosphatase B: NT01EI_2352.
- Cardiolipin <=> Phosphatidylglycerol. 2 Phosphatidylglycerol <=> Cardiolipin + Glycerol (R07390, EC 2.7.8.-). Catalysed by cardiolipin synthase A/B: NT01EI_1674.
- D-Glucose 6-phosphate <=> D-Glucose. ATP + D-Glucose <=> ADP + D-Glucose 6-phosphate (R00299, EC 2.7.1.2). Catalysed by glucokinase: NT01EI_1269.
- D-Glucose 6-phosphate <=> D-Fructose 6-phosphate (R00771, EC 5.3.1.9). Catalysed by glucose-6-phosphate isomerase: NT01EI_0210.
- Lactosylceramide sulfate <=> Gangliotriaosylceramide-II3 sulfate. Gangliotriaosylceramide-II3 sulfate + H2O <=> Lactosylceramide sulfate + N-Acetyl-D-galactosamine (R12963, EC 3.2.1.52). Catalysed by hexosaminidase: NT01EI_2903.
- Glutathione <=> Cys-Gly. Glutathione + H2O <=> Cys-Gly + L-Glutamate (R00494, EC 3.4.19.13). Catalysed by gamma-glutamyltranspeptidase / glutathione hydrolase: NT01EI_2832.
